Sulfolipid Biosynthesis in an organism or community that the file does not name
Subsystem of ModelinRefCondition_gdp_c (bgoli/cbmpy-dev), a genome-scale metabolic model of an organism or community that the file does not name. It holds 10 reactions.
The model file names no subsystems; reactions are grouped by the subsystem or pathway that their identifiers have in BiGG, VMH, KEGG or MetaCyc, so a group may be only a fragment of its pathway.

- H+ + UDPglucose + Sulfite => H2O + UDP-6-sulfoquinovose in the cytosol. UDP-6-sulfo-6-deoxyglucose sulfohydrolase (EC 3.13.1.1), no gene assigned.
- H2O + 1,2-Diacyl-sn-glycerol (dioctadec-9-12-dienoyl, n-C18_2) + UDP-6-sulfoquinovose => H+ + UDP + Sulfoquinovosyldiacylglycerol (n-C18_2) in the cytosol. sulfoquinovosyltransferase  (n-C18_2), no gene assigned.
- H2O + 1,2-Diacyl-sn-glycerol (dioctadecanoyl, n-C18_0) + UDP-6-sulfoquinovose => H+ + UDP + Sulfoquinovosyldiacylglycerol (n-C18_0) in the cytosol. sulfoquinovosyltransferase  (n-C18_0), no gene assigned.
- H2O + 1,2-Diacyl-sn-glycerol (dioctadec-9-enoyl, n-C18_1) + UDP-6-sulfoquinovose => H+ + UDP + Sulfoquinovosyldiacylglycerol (n-C18_1) in the cytosol. sulfoquinovosyltransferase  (n-C18_1), no gene assigned.
- H2O + 1,2-Diacyl-sn-glycerol (dioctadec-6-9-12-15-tetraenoyl, n-C18_4) + UDP-6-sulfoquinovose => H+ + UDP + Sulfoquinovosyldiacylglycerol (n-C18_4) in the cytosol. sulfoquinovosyltransferase  (n-C18_4), no gene assigned.
- H2O + 1,2-Diacyl-sn-glycerol (dioctadec-9-12-15-trienoyl, n-C18_3) + UDP-6-sulfoquinovose => H+ + UDP + Sulfoquinovosyldiacylglycerol (n-C18_3) in the cytosol. sulfoquinovosyltransferase  (n-C18_3), no gene assigned.
- H2O + 1,2-Diacyl-sn-glycerol (dihexadec-9-enoyl, n-C16_1) + UDP-6-sulfoquinovose => H+ + UDP + Sulfoquinovosyldiacylglycerol (n-C16_1) in the cytosol. sulfoquinovosyltransferase  (n-C16_1), no gene assigned.
- H2O + 1,2-Diacyl-sn-glycerol (dihexadecanoyl, n-C16_0) + UDP-6-sulfoquinovose => H+ + UDP + Sulfoquinovosyldiacylglycerol (n-C16_0) in the cytosol. sulfoquinovosyltransferase  (n-C16_0), no gene assigned.
- H2O + 1,2-Diacyl-sn-glycerol (dioctadec-11-enoyl, n-C18_1) + UDP-6-sulfoquinovose => H+ + UDP + Sulfoquinovosyldiacylglycerol (n-C18_1) in the cytosol. sulfoquinovosyltransferase  (n-C18_1), no gene assigned.
- H2O + 1,2-Diacyl-sn-glycerol (dioctadec-6-9-12-trienoyl, n-C18_3) + UDP-6-sulfoquinovose => H+ + UDP + Sulfoquinovosyldiacylglycerol (n-C18_3) in the cytosol. sulfoquinovosyltransferase  (n-C18_3), no gene assigned.